One subsystem of Lactobacillus casei CRF28 (Tjmoutinho/Lactobacillus), a genome-scale metabolic model of Lacticaseibacillus casei CRF28: 21 reactions and 24 genes.
The model file names no subsystems; reactions are grouped by the subsystem or pathway that their identifiers have in BiGG, VMH, KEGG or MetaCyc, so a group may be only a fragment of its pathway.

1. ATP:L-aspartate 4-phosphotransferase, EC 2.7.2.4
   ATP + L-Aspartate <-> ADP + 4-Phospho-L-aspartate  (cytosol)
   Genes: 1051654_._3_._peg_._2318 or 1051654_._3_._peg_._52

2. L-Aspartate-4-semialdehyde:NADP+ oxidoreductase (phosphorylating), EC 1.2.1.11
   NADPH + H+ + 4-Phospho-L-aspartate -> NADP + Phosphate + L-Aspartate4-semialdehyde  (cytosol)
   Genes: 1051654_._3_._peg_._54 or 1051654_._3_._peg_._54

3. L-Homoserine:NAD+ oxidoreductase, EC 1.1.1.3
   NAD + L-Homoserine <-> NADH + H+ + L-Aspartate4-semialdehyde  (cytosol)
   Genes: 1051654_._3_._peg_._2317 or 1051654_._3_._peg_._2317

4. L-Homoserine:NADP+ oxidoreductase, EC 1.1.1.3
   NADP + L-Homoserine <-> NADPH + H+ + L-Aspartate4-semialdehyde  (cytosol)
   Genes: 1051654_._3_._peg_._2317 or 1051654_._3_._peg_._2317

5. ATP:(R)-glycerate 3-phosphotransferase, EC 2.7.1.31
   ATP + Glycerate <-> ADP + H+ + 3-Phosphoglycerate  (cytosol)
   Genes: 1051654_._3_._peg_._495

6. 3-Phospho-D-glycerate:NAD+ 2-oxidoreductase, EC 1.1.1.95
   NAD + 3-Phosphoglycerate <-> NADH + H+ + 3-Phosphonooxypyruvate  (cytosol)
   Genes: 1051654_._3_._peg_._1400 or 1051654_._3_._peg_._196

7. D-Glycerate:NADP+ 2-oxidoreductase, EC 1.1.1.79, 1.1.1.81
   NADP + Glycerate <-> NADPH + H+ + Hydroxypyruvate  (cytosol)
   Genes: 1051654_._3_._peg_._1760 or 1051654_._3_._peg_._1760

8. D-Glycerate:NAD+ 2-oxidoreductase, EC 1.1.1.26, 1.1.1.29, 1.1.1.81
   NAD + Glycerate <-> NADH + H+ + Hydroxypyruvate  (cytosol)
   Genes: 1051654_._3_._peg_._1760 or 1051654_._3_._peg_._1760 or 1051654_._3_._peg_._1760

9. ATP:L-homoserine O-phosphotransferase, EC 2.7.1.39
   ATP + L-Homoserine <-> ADP + H+ + O-Phospho-L-homoserine  (cytosol)
   Genes: 1051654_._3_._peg_._2315

10. O-phospho-L-homoserine phosphate-lyase (adding water;L-threonine-forming), EC 4.2.3.1, 4.2.99.2
   H2O + O-Phospho-L-homoserine -> Phosphate + L-Threonine  (cytosol)
   Genes: 1051654_._3_._peg_._2316

11. L-threonine ammonia-lyase (2-oxobutanoate-forming), EC 4.3.1.19
   L-Threonine <-> NH3 + 2-Oxobutyrate  (cytosol)
   Genes: 1051654_._3_._peg_._2343

12. L-Arginine:glycine amidinotransferase, EC 2.1.4.1
   Glycine + L-Arginine <-> Ornithine + Glycocyamine  (cytosol)
   Genes: 1051654_._3_._peg_._2868

13. rxn12191, EC 1.1.1.-, 1.1.1.1
   NADP + Choline <-> NADPH + H+ + Betaine aldehyde  (cytosol)
   Genes: 1051654_._3_._peg_._1814 or 1051654_._3_._peg_._665

14. choline dehydrogenase, EC 1.1.1.1
   NAD + Choline <-> NADH + H+ + Betaine aldehyde  (cytosol)
   Genes: 1051654_._3_._peg_._1814 or 1051654_._3_._peg_._665

15. L-cystathionine cysteine-lyase (deaminating; 2-oxobutanoate-forming), EC 4.4.1.1
   H2O + Cystathionine -> NH3 + L-Cysteine + 2-Oxobutyrate  (cytosol)
   Genes: 1051654_._3_._peg_._3183 or 1051654_._3_._peg_._476

16. L-serine hydro-lyase (adding hydrogen sulfide, L-cysteine-forming), EC 4.2.1.22
   L-Serine + H+ + H2S <-> H2O + L-Cysteine  (cytosol)
   Genes: 1051654_._3_._peg_._3182

17. L-serine ammonia-lyase, EC 4.2.1.13, 4.3.1.17, 4.3.1.19
   L-Serine -> NH3 + Pyruvate  (cytosol)
   Genes: 1051654_._3_._peg_._1114 and 1051654_._3_._peg_._1115

18. dihydrolipoylprotein:NAD+ oxidoreductase, EC 1.8.1.4
   NAD + Dihydrolipolprotein <-> NADH + H+ + Lipoylprotein  (cytosol)
   Genes: 1051654_._3_._peg_._1090 or 1051654_._3_._peg_._1090

19. 5,10-Methylenetetrahydrofolate:glycine hydroxymethyltransferase, EC 2.1.2.1
   H2O + Glycine + 5-10-Methylenetetrahydrofolate <-> L-Serine + Tetrahydrofolate  (cytosol)
   Genes: 1051654_._3_._peg_._1073

20. L-serine hydro-lyase [adding 1-C-(indol-3-yl)glycerol 3-phosphate; L-tryptophan and glyceraldehyde-3-phosphate-forming], EC 4.2.1.20
   L-Serine + Indoleglycerol phosphate -> H2O + L-Tryptophan + Glyceraldehyde3-phosphate  (cytosol)
   Genes: 1051654_._3_._peg_._30 and 1051654_._3_._peg_._31

21. S-aminomethyldihydrolipoylprotein:(6S)-tetrahydrofolate aminomethyltransferase (ammonia-forming), EC 2.1.2.10
   Tetrahydrofolate + S-Aminomethyldihydrolipoylprotein -> NH3 + 5-10-Methylenetetrahydrofolate + Dihydrolipolprotein  (cytosol)
   Genes: 1051654_._3_._peg_._1090 or 1051654_._3_._peg_._1845

Genes: 1051654_._3_._peg_._1114, 1051654_._3_._peg_._1115, 1051654_._3_._peg_._1090, 1051654_._3_._peg_._2318, 1051654_._3_._peg_._52, 1051654_._3_._peg_._495, 1051654_._3_._peg_._1073, 1051654_._3_._peg_._2317, 1051654_._3_._peg_._54, 1051654_._3_._peg_._2343, 1051654_._3_._peg_._1760, 1051654_._3_._peg_._2315, 1051654_._3_._peg_._2868, 1051654_._3_._peg_._1814, 1051654_._3_._peg_._665, 1051654_._3_._peg_._2316, 1051654_._3_._peg_._3182, 1051654_._3_._peg_._1400, 1051654_._3_._peg_._196, 1051654_._3_._peg_._1845, 1051654_._3_._peg_._3183, 1051654_._3_._peg_._476, 1051654_._3_._peg_._30, 1051654_._3_._peg_._31

Subsystem: Glycine, serine and threonine metabolism